One subsystem of Model Exported from COBRA Toolbox (danielriosgarza/hungerGamesModel), a genome-scale metabolic model of Bacteroides thetaiotaomicron VPI-5482: 51 reactions and 126 genes.

1. alpha-amylase, extracellular (strch1 -> strch2), EC 3.2.1.1
   8 H2O + starch, structure 1 (1,6-{7[1,4-Glc], 4[1,4-Glc]}) -> 8 D-Glucose + starch, structure 2 (1,6-{2[1,4-Glc], [1,4-Glc]})  (extracellular)
   Genes: (BT_3698 and BT_3701 and BT_3702) or (BT_0773 and BT_3701 and BT_3702) or (BT_4305 and BT_3701 and BT_3702)

2. oligo-1,6-glucosidase (strch2 ->strch3), extracellular, EC 3.2.1.10
   H2O + starch, structure 2 (1,6-{2[1,4-Glc], [1,4-Glc]}) -> D-Glucose + Maltose  (extracellular)
   Genes: BT_3299

3. alpha-glucosidase, extracellular, EC 3.2.1.20
   H2O + Maltose -> 2 D-Glucose  (extracellular)
   Genes: BT_3704 or BT_3703

4. amylose hydrolysis by alpha-1,4-amylase, EC 3.2.1.1
   199 H2O + amylose (n=300 repeat units, alpha-1,4-glc) -> 100 D-Glucose + 100 Maltose  (extracellular)
   Genes: (BT_3698 and BT_3701 and BT_3702) or (BT_0773 and BT_3701 and BT_3702) or (BT_4305 and BT_3701 and BT_3702)

5. starch hydrolysis by alpha-1,4-amylase and alpha-1,6 pullulanase, EC 3.2.1.1
   499 H2O + starch n=1200 repeat units (300 repeat units amylose, 900 repeat units amylopectin, corresponds to potatoe starch) -> 100 D-Glucose + 100 Maltose + 300 Maltotriose  (extracellular)
   Genes: (BT_3698 and BT_3701 and BT_3702) or (BT_0773 and BT_3701 and BT_3702) or (BT_4305 and BT_3701 and BT_3702)

6. Maltodextrin glucosidase (maltotriose), extracellular, EC 3.2.1.1
   H2O + Maltotriose -> D-Glucose + Maltose  (extracellular)
   Genes: BT_3703 or BT_3704

7. arabinotriose arabinosidase, EC 3.2.1.55
   2 H2O + Arabinotriose -> 3 L-Arabinose  (extracellular)
   Genes: BT_0348 or BT_3096 or BT_3657

8. Arabinan degradation, extracellular
   100 H2O + Arabinan, polymer of 1,5-a-L-linked arabinofuranose units substituted by 1,3 or 1,2 linked branches, MW ~ 15000 Da (REF: www.megazyme.com). Contains Arabinose: Galactose: Rhamnose: Galacturonic acid = 97: 0.4: 0.1: 2.1. -> 97 arab-L, 1 gal, 1 rmn, 2 galur <-> 97 L-Arabinose + D-Galactose + L-Rhamnose + 2 D-Galacturonate  (extracellular)
   Genes: (BT_0360 or BT_0367 or BT_0368 or BT_0369) and (BT_4152 or BT_4667 or BT_4668) and (BT_4153 or BT_4170) and (BT_4175 or BT_4176) and ((BT_0361 and BT_0362) or (BT_4164 and BT_4165) or (BT_0363 and BT_0364) or (BT_4670 and BT_4671) or (BT_3680 and BT_3681))

9. Arabinogalactan degradation by beta-galactosidase, endo-arabinofuranosidase and beta-glucuronidase, extracellular/periplasmatic
   659 H2O + Larch arabinogalactan, gal/ara 6:1, small amount of glcur, MW ~ 116000 -> 15 H+ + 92 L-Arabinose + 552 D-Galactose + 15 D-Glucuronate  (extracellular)
   Genes: (BT_0348 or BT_0265 or BT_3675 or BT_3685) and BT_0290 and BT_3687 and ((BT_3045 and BT_3046) or (BT_0268 and BT_0269) or (BT_0272 and BT_0273) or (BT_3680 and BT_3681))

10. alpha-dextrin endo-1,6-alpha-glucosidase/ pullulanase, EC 3.2.1.41
   40 H2O + Dextran 40, 1,6-alpha-D-Glucan -> 40 Maltose  (extracellular)
   Genes: BT_1663 or BT_4689

11. Homogalacturonan degradation (citrus HG, 100 residues)
   100 H2O + Homogalacturonan, 100 galacturonate residues. Assumed to be methylated/ acetylated in every 5th residue. Citrus HG consists of 72-100 galacturonate residues and has a methylesterification degree of 22,9% (PMID: 11278866). -> 20 Acetate + 100 D-Galacturonate + 20 Methanol  (extracellular)
   Genes: (BT_4146 or BT_4149 or BT_4153 or BT_4155 or BT_4170 or BT_4183 or BT_4115 or BT_4116 or BT_4119 or BT_4123) and BT_4150 and BT_4175 and (BT_4109 or BT_4110) and ((BT_4670 and BT_4671) or (BT_4164 and BT_4165) or (BT_4113 and BT_4114) or (BT_4121 and BT_4122) or (BT_3680 and BT_3681))

12. Inulin degradation, extracellular
   25 H2O + Chicory inulin, 30 monosaccharide units (29 fru, 1 glc) on average -> 25 D-Fructose + Kestopentaose (4 fru, 1 glc inulin-type fructo-oligosaccharide)  (extracellular)
   Genes: BT_1759 or BT_3082

13. Beta-2-1 fructan degradation, extracellular, EC 3.2.1.65
   4 H2O + Kestopentaose (4 fru, 1 glc inulin-type fructo-oligosaccharide) -> D-Glucose + 4 D-Fructose  (extracellular)
   Genes: BT_1759 or BT_3082

14. Beta-2-1 fructan degradation, extracellular, EC 3.2.1.65
   2 H2O + Kestose (2 fru, 1 glc inulin-type fructo-oligosaccharide) -> D-Glucose + 2 D-Fructose  (extracellular)
   Genes: BT_1759 or BT_3082

15. Beta-2-1 fructan degradation, extracellular, EC 3.2.1.65
   3 H2O + Kestotetraose (3 fru, 1 glc inulin-type fructo-oligosaccharide) -> D-Glucose + 3 D-Fructose  (extracellular)
   Genes: BT_1759 or BT_3082

16. Extracellular levanase, EC 3.2.1.65
   249 H2O + Levan, 1000 fructose units -> 250 Levantetraose  (extracellular)
   Genes: BT_1760 and BT_1762 and BT_1763

17. Extracellular levanase, EC 3.2.1.65
   H2O + Levantetraose -> D-Fructose + Levantriose  (extracellular)
   Genes: BT_1759 or BT_3082 or BT_1760

18. Extracellular levanase, EC 3.2.1.65
   H2O + Levantriose -> D-Fructose + Levanbiose  (extracellular)
   Genes: BT_1759 or BT_3082 or BT_1760

19. Extracellular levanase, EC 3.2.1.65
   H2O + Levanbiose -> 2 D-Fructose  (extracellular)
   Genes: BT_1759 or BT_3082 or BT_1760

20. levanbiose transport
   H2O [cytoplasm] + ATP(4-) [cytoplasm] + Levanbiose [extracellular] -> H+ [cytoplasm] + phosphate [cytoplasm] + ADP [cytoplasm] + Levanbiose [cytoplasm]

21. Intracellular endofructanase, EC 3.2.1.65
   H2O + Levanbiose -> 2 D-Fructose  (cytoplasm)
   Genes: BT_1765

22. Laminarinase (extracellular), EC 3.2.1.6
   14 H2O + laminarin (n=30 repeat units, beta -1,3 glc) -> 15 Laminaribiose  (extracellular)
   Genes: BT_2550 or BT_2824 or BT_3683

23. laminaribiase (extracellular), EC 3.2.1.6
   H2O + Laminaribiose -> 2 D-Glucose  (extracellular)
   Genes: BT_2550 or BT_2824 or BT_3683

24. mannase, EC 3.2.1.22
   H2O + mannotriose (beta-1,4) <-> D-Galactose + Melibiose  (cytoplasm)
   Genes: BT_1871 or BT_2851 or BT_3065 or BT_3131 or BT_3133 or BT_3410

25. a-galactosidase (stachyose), EC 3.2.1.22
   H2O + Stachyose <-> D-Galactose + Raffinose  (cytoplasm)
   Genes: BT_1871 or BT_2851 or BT_3065 or BT_3131 or BT_3133 or BT_3410

26. Raffinose galactohydrolase, EC 3.2.1.22
   H2O + Raffinose -> D-Galactose + Sucrose  (cytoplasm)
   Genes: BT_1871 or BT_2851 or BT_3065 or BT_3131 or BT_3133 or BT_3410

27. sucrose hydrolyzing enzyme, EC 3.2.1.26
   H2O + Sucrose -> D-Glucose + D-Fructose  (cytoplasm)
   Genes: BT_1765

28. raffinose hydrolyzing enzyme, EC 3.2.1.26
   H2O + Raffinose -> D-Fructose + Melibiose  (cytoplasm)
   Genes: BT_1765

29. a-galactosidase (melibiose), EC 3.2.1.22
   H2O + Melibiose -> D-Glucose + D-Galactose  (cytoplasm)
   Genes: BT_1871 or BT_2851 or BT_3065 or BT_3131 or BT_3133 or BT_3410

30. beta-mannosidase, mannopentaose degradation, EC 3.2.1.25
   H2O + mannopentaose -> D-Mannose + mannotetraose  (extracellular)
   Genes: BT_0458 or BT_2855 or BT_4074 or BT_2432 or BT_3599

31. beta-mannosidase, mannotetraose degradation, EC 3.2.1.25
   H2O + mannotetraose -> D-Mannose + mannotriose (beta-1,4)  (extracellular)
   Genes: BT_0458 or BT_2855 or BT_4074 or BT_2432 or BT_3599

32. beta-mannosidase, mannotriose degradation, EC 3.2.1.25
   H2O + mannotriose (beta-1,4) -> D-Mannose + Mannobiose (beta-1,4)  (extracellular)
   Genes: BT_0458 or BT_2855 or BT_4074 or BT_2432 or BT_3599

33. beta-mannosidase, mannobiose degradation, EC 3.2.1.25
   H2O + Mannobiose (beta-1,4) -> 2 D-Mannose  (extracellular)
   Genes: BT_0458 or BT_2855 or BT_4074 or BT_2432 or BT_3599 or BT_1769 or BT_1878 or BT_2199 or BT_3773 or BT_3784 or BT_3858 or BT_3962 or BT_3965 or BT_3990 or BT_3991 or BT_4073 or BT_4092 or BT_4093

34. Maltodextrin glucosidase (maltoheptaose), EC 3.2.1.1
   H2O + Maltoheptaose -> D-Glucose + Maltohexaose  (cytoplasm)
   Genes: BT_4690

35. Maltodextrin glucosidase (maltohexaose), EC 3.2.1.1
   H2O + Maltohexaose -> D-Glucose + Maltopentaose  (cytoplasm)
   Genes: BT_4690

36. Maltodextrin glucosidase (maltopentaose), EC 3.2.1.1
   H2O + Maltopentaose -> D-Glucose + Maltotetraose  (cytoplasm)
   Genes: BT_4690

37. Maltodextrin glucosidase (maltotetraose), EC 3.2.1.1
   H2O + Maltotetraose -> Maltotriose + D-Glucose  (cytoplasm)
   Genes: BT_4690

38. Maltodextrin glucosidase (maltotriose), EC 3.2.1.1
   H2O + Maltotriose -> Maltose + D-Glucose  (cytoplasm)
   Genes: BT_4690

39. alpha-glucosidase, EC 3.2.1.20
   H2O + Maltose -> 2 D-Glucose  (cytoplasm)
   Genes: BT_0132 or BT_0683 or BT_2620 or BT_3163 or BT_3169 or BT_3294 or BT_3299 or BT_3664 or BT_4581

40. Maltodextrin glucosidase (maltoheptaose), extracellular, EC 3.2.1.1
   H2O + Maltoheptaose -> D-Glucose + Maltohexaose  (extracellular)
   Genes: (BT_3698 and BT_3701 and BT_3702) or (BT_0773 and BT_3701 and BT_3702) or (BT_4305 and BT_3701 and BT_3702)

41. Maltodextrin glucosidase (maltohexaose), extracellular, EC 3.2.1.1
   H2O + Maltohexaose -> D-Glucose + Maltopentaose  (extracellular)
   Genes: (BT_3698 and BT_3701 and BT_3702) or (BT_0773 and BT_3701 and BT_3702) or (BT_4305 and BT_3701 and BT_3702)

42. Maltodextrin glucosidase (maltopentaose), extracellular, EC 3.2.1.1
   H2O + Maltopentaose -> D-Glucose + Maltotetraose  (extracellular)
   Genes: BT_3703 or BT_3704

43. Maltodextrin glucosidase (maltotetraose), extracellular, EC 3.2.1.1
   H2O + Maltotetraose -> D-Glucose + Maltotriose  (extracellular)
   Genes: BT_3703 or BT_3704

44. Oligofructose degradation by extracellular fructanase
   4 H2O + Oligofructose, polymerization average 4 units of beta-2,1-fructose per chain -> 4 D-Fructose  (extracellular)
   Genes: BT_1759 or BT_3082

45. Pectic galactan (potato) degradation, extracellular
   99 H2O + Pectic galactan (potato), gal: arab-L: rmn: galur = 78: 9: 4: 9 (www.megazyme.com). Assumed to consist of 100 sugars per macromolecule (I could not find information). -> 2 Acetate + 9 L-Arabinose + 78 D-Galactose + 4 L-Rhamnose + 9 D-Galacturonate + 2 Methanol  (extracellular)
   Genes: (BT_0348 or BT_0360 or BT_0367 or BT_0368 or BT_0369) and (BT_4667 or BT_4668 or BT_4152) and (BT_4146 or BT_4149 or BT_4153 or BT_4155 or BT_4160 or BT_4170 or BT_4183 or BT_4115 or BT_4116 or BT_4119 or BT_4123) and (BT_4150 or BT_4173) and BT_4175 and (BT_4109 or BT_4110) and ((BT_0361 and BT_0362) or (BT_0363 and BT_0364) or (BT_4670 and BT_4671) or (BT_4164 and BT_4165) or (BT_4113 and BT_4114) or (BT_4121 and BT_4122))

46. Pectin degradation by extracellular pectate lyase and pectinesterase, gut microbiota specific, EC 3.1.1.11, 4.2.2.2
   H+ + pectins -> 195 Methanol + 195 4-(4-Deoxy-alpha-D-gluc-4-enuronosyl)-D-galacturonate, Unsaturated digalacturonate  (extracellular)
   Genes: (BT_4115 or BT_4116) and BT_4110

47. Oligogalacturonate lyase (extracellular), EC 4.2.2.6
   4-(4-Deoxy-alpha-D-gluc-4-enuronosyl)-D-galacturonate, Unsaturated digalacturonate -> 2 4-Deoxy-L-threo-5-hexosulose uronate  (extracellular)
   Genes: BT_4115 or BT_4116

48. Pectin degradation by extracellular endopolygalacturonase and pectinesterase, gut microbiota specific, EC 3.1.1.11, 3.2.1.15
   390 H2O + H+ + pectins -> 390 D-Galacturonate + 195 Methanol  (extracellular)
   Genes: (BT_1018 or BT_2378 or BT_4123 or BT_4155 or BT_4187) and BT_4110

49. pullulane hydrolysis by alpha-1,6 pullulanase and alpha-amylase
   399 H2O + pullulan (n=1200 repeat units, alpha-1,4 and alph-1,6 bounds) -> 400 Maltotriose  (extracellular)
   Genes: (BT_3698 and BT_3701 and BT_3702) or (BT_3701 and BT_3702 and BT_4689) or (BT_1663 and BT_3701 and BT_3702)

50. Rhamnogalacturonan I degradation, extracellular
   979 H2O + Potato rhamnogalacturonan I, MW assumed ~200000, 62 galur, 20 rmn, 12 gal, 3 arab-L, 1 xyl-D (www.megazyme.com, PMID: 16661590) -> 30 L-Arabinose + 120 D-Galactose + 200 L-Rhamnose + 620 D-Galacturonate + 10 D-Xylose  (extracellular)
   Genes: BT_1021 and BT_3662 and (BT_4152 or BT_0983 or BT_0992 or BT_0993 or BT_0996) and (BT_1001 or BT_1013 or BT_1019) and (BT_4146 or BT_4149 or BT_4153 or BT_4155 or BT_4183 or BT_4115 or BT_4116 or BT_1011 or BT_1018) and (BT_4150 or BT_4173) and BT_4175 and (BT_4109 or BT_4110) and ((BT_4670 and BT_4671) or (BT_4164 and BT_4165) or (BT_4113 and BT_4114) or (BT_1028 and BT_1029) or (BT_1683 and BT_1683) or (BT_3670 and BT_3671))

51. Rhamnogalacturonan II degradation, extracellular
   52 H2O + Wine rhamnogalacturonan II, MW ~ 5-10 kDa, 37% galur, 16% rmn, 3% fuc-L, 11% arab-L, 6% gal, 5% glcur, 4% 2omfuc, 3% 2omxyl, 6% apio-D, 2% acerA, 4% kdo, 3% 3ddlhept, 53 sugars in total (http://www.ccrc.uga.edu/~mao/rg2/intro.htm, doi:10.1155/2011/964521) -> 2 L-Fucose + 6 L-Arabinose + 3 D-Galactose + 8 L-Rhamnose + 19 D-Galacturonate + 3 D-Glucuronate + 2 2-o-methylfucose (rare sugar in rhamnogalacturonan II) + 2 2-O-methylxylose (rare sugar in rhamnogalacturonan II) + 2 3-deoxy-d-lyxo-heptulosaric acid (rare sugar in rhamnogalacturonan II) + Aceric acid (3-C-carboxy-5-deoxy-l-xylose) (rare sugar in rhamnogalacturonan II) + 3 D-Apiose (rare sugar in rhamnogalacturonan II) + 2 3-Deoxy-D-manno-2-octulosonate  (extracellular)
   Genes: (BT_1021 or BT_0348) and (BT_3662 or BT_3663) and BT_1011 and BT_3664 and BT_3665 and (BT_4152 or BT_0983 or BT_0992 or BT_0993 or BT_0996) and (BT_1001 or BT_1013 or BT_1019) and (BT_4146 or BT_4149 or BT_4153 or BT_4155 or BT_4183 or BT_4115 or BT_4116 or BT_1018) and (BT_4150 or BT_4173) and BT_4175 and (BT_4109 or BT_4110) and ((BT_4670 and BT_4671) or (BT_4164 and BT_4165) or (BT_4113 and BT_4114) or (BT_1028 and BT_1029) or (BT_1683 and BT_1683) or (BT_3670 and BT_3671) or (BT_1024 and BT_1025))

Subsystem: Plant Polysaccharide Degradation